XR_RA (itsamit/BovineGut): 6-hydroxymethyl-dihydropterin diphosphate biosynthesis II (Methanocaldococcus)
Organism: an organism or community that the file does not name
3 reactions.
The model file names no subsystems; reactions are grouped by the subsystem or pathway that their identifiers have in BiGG, VMH, KEGG or MetaCyc, so a group may be only a fragment of its pathway.

- H2O + GTP → (4R)-4-[(S)-(2-amino-4-oxo-3,4,7,8-tetrahydropteridin-6-yl)(hydroxy)methyl]-1,3,2-dioxaphospholan-2-olate 2-oxide + PPi + Formate + 2 H+ in the c0ra. GTP cyclohydrolase IV (EC 3.5.4.39), no gene assigned.
- H2O + (4R)-4-[(S)-(2-amino-4-oxo-3,4,7,8-tetrahydropteridin-6-yl)(hydroxy)methyl]-1,3,2-dioxaphospholan-2-olate 2-oxide → (1S,2R)-1-(2-amino-4-oxo-3,4,7,8-tetrahydropteridin-6-yl)-1,3-dihydroxypropan-2-yl phosphate + H+ in the c0ra. 7,8-dihydroneopterin 2',3'-cyclic phosphate 2'-phosphodiesterase, no gene assigned.
- H2O + (1S,2R)-1-(2-amino-4-oxo-3,4,7,8-tetrahydropteridin-6-yl)-1,3-dihydroxypropan-2-yl phosphate ⇌ Phosphate + Dihydroneopterin in the c0ra. RXN-12358 (EC 3.6.1.-), no gene assigned.